Arabidopsis_thaliana_SEED_model (dengxiao01/model_contorl): Flavonoid biosynthesis
Organism: Arabidopsis thaliana
4 reactions and 3 genes.
The model file names no subsystems; reactions are grouped by the subsystem or pathway that their identifiers have in BiGG, VMH, KEGG or MetaCyc, so a group may be only a fragment of its pathway.

1. Malonyl-CoA:4-Coumaroyl-CoA malonyltransferase(cyclizing) (rxn01179_c0), EC 2.3.1.74
   3 H+ + 3 Malonyl-CoA + 4-Coumaroyl-CoA -> 4 CoA + 3 CO2 + Isosalipurpol  (cytosol_0)
   Genes: TT4

2. Malonyl-CoA:4-Coumaroyl-CoA malonyltransferase(cyclizing) (rxn01179_n0), EC 2.3.1.74
   3 H+ + 3 Malonyl-CoA + 4-Coumaroyl-CoA -> 4 CoA + 3 CO2 + Isosalipurpol  (nucleus_0)
   Genes: TT4

3. Malonyl-CoA:4-Coumaroyl-CoA malonyltransferase(cyclizing) (rxn01179_r0), EC 2.3.1.74
   3 H+ + 3 Malonyl-CoA + 4-Coumaroyl-CoA -> 4 CoA + 3 CO2 + Isosalipurpol  (endoplasmic_Reticulum_0)
   Genes: TT4

4. flavonoid,NADPH:oxygen oxidoreductase (3'-hydroxylating) (rxn01765_r0), EC 1.14.13.21, 1.14.13.88
   NADPH + O2 + H+ + Naringenin -> H2O + NADP + Eriodictyol  (endoplasmic_Reticulum_0)
   Genes: CYP82G1 or TT7